One subsystem of Path2Models BMID000000140365, a genome-scale metabolic model of Bacillus halodurans (strain ATCC BAA-125 / DSM 18197 / FERM 7344 / JCM 9153 / C-125): 3 reactions and 2 genes.
The model assigns no subsystems; reactions are grouped by the KEGG pathway of their KEGG reaction, so a group may be only a fragment of its pathway. Arrows are two-way because the pipeline did not curate directions.

1. R05657, EC 2.1.1.-
   1-phenanthrol + CH3-R <-> L-argininium(1+) + 1-methoxyphenanthrene  (intracellular)
   Genes: BH0897 or BH1828

2. R09180, EC 2.1.1.-
   CH3-R + 1-Hydroxy-6-methoxypyrene <-> 1,6-Dimethoxypyrene + L-argininium(1+)  (intracellular)
   Genes: BH0897 or BH1828

3. R09177, EC 2.1.1.-
   H(+) + S-adenosyl-L-homocysteine + 1-Methoxypyrene <-> S-adenosyl-L-methionine + 1-Hydroxypyrene  (intracellular)
   Genes: BH0897 or BH1828

Genes: BH0897, BH1828

Subsystem: Polycyclic aromatic hydrocarbon degradation